Metabolic pathways - Planococcus versutus (part 7 of 7)
KEGG pathway pll01100
Organism: Planococcus versutus (Prokaryotes > Bacteria > Bacilli > Planococcus)
The steps and any description are KEGG's general ones. This genome's genes are matched to them by orthology.

[Further reactions]
* N-Acetyl-D-glucosamine 6-phosphate <=> D-Glucosamine 6-phosphate. N-Acetyl-D-glucosamine 6-phosphate + H2O <=> D-Glucosamine 6-phosphate + Acetate (R02059, EC 3.5.1.25). Catalysed by N-acetylglucosamine-6-phosphate deacetylase: I858_004920.
* N-Acetyl-D-glucosamine 6-phosphate <=> N-Acetyl-D-mannosamine 6-phosphate (R02087, EC 5.1.3.9). Catalysed by N-acylglucosamine-6-phosphate 2-epimerase: I858_008880.
* Globotriaosylceramide <=> Globoside. H2O + Globoside <=> N-Acetyl-D-galactosamine + Globotriaosylceramide (R05963, EC 3.2.1.52). Catalysed by hexosaminidase: I858_015095.
* GM3 <=> GM2. GM2 + H2O <=> GM3 + N-Acetyl-D-galactosamine (R06004, EC 3.2.1.52). Catalysed by hexosaminidase: I858_015095.
* CDP-diacylglycerol <=> Phosphatidylglycerophosphate. CDP-diacylglycerol + sn-Glycerol 3-phosphate <=> CMP + Phosphatidylglycerophosphate (R01801, EC 2.7.8.5). Catalysed by CDP-diacylglycerol---glycerol-3-phosphate 3-phosphatidyltransferase: I858_013520.
* Cardiolipin <=> Phosphatidylglycerol. 2 Phosphatidylglycerol <=> Cardiolipin + Glycerol (R07390, EC 2.7.8.-). Catalysed by cardiolipin synthase A/B: I858_005335, I858_014410.
* D-Glucose 6-phosphate <=> D-Glucose. ATP + D-Glucose <=> ADP + D-Glucose 6-phosphate (R00299, EC 2.7.1.2). Catalysed by glucokinase: I858_004800.
* D-Glucose 6-phosphate <=> D-Fructose 6-phosphate (R00771, EC 5.3.1.9). Catalysed by glucose-6-phosphate isomerase: I858_003595.
* D-Ornithine <=> 5-Amino-2-oxopentanoic acid. D-Ornithine + 2-Oxo acid <=> 5-Amino-2-oxopentanoic acid + D-Amino acid (R02459, EC 2.6.1.21). Catalysed by D-alanine transaminase: I858_001640.
* Lactosylceramide sulfate <=> Gangliotriaosylceramide-II3 sulfate. Gangliotriaosylceramide-II3 sulfate + H2O <=> Lactosylceramide sulfate + N-Acetyl-D-galactosamine (R12963, EC 3.2.1.52). Catalysed by hexosaminidase: I858_015095.
* Glutathione <=> Cys-Gly. Glutathione + H2O <=> Cys-Gly + L-Glutamate (R00494, EC 3.4.19.13). Catalysed by gamma-glutamyltranspeptidase / glutathione hydrolase: I858_004160, I858_010060.
* Cys-Gly <=> Glycine + L-Cysteine. Cys-Gly + H2O <=> L-Cysteine + Glycine (R00899, EC 3.4.11.1). Catalysed by leucyl aminopeptidase: I858_002195.
* Glutathione <=> (5-L-Glutamyl)-L-amino acid. Glutathione + L-Amino acid <=> Cys-Gly + (5-L-Glutamyl)-L-amino acid (R01262, EC 2.3.2.2). Catalysed by gamma-glutamyltranspeptidase / glutathione hydrolase: I858_004160, I858_010060.
* R-S-Glutathione <=> R-S-Cysteinylglycine. R-S-Glutathione + H2O <=> R-S-Cysteinylglycine + L-Glutamate (R03916, EC 2.3.2.2). Catalysed by gamma-glutamyltranspeptidase / glutathione hydrolase: I858_004160, I858_010060.
* R-S-Cysteinylglycine <=> S-Substituted L-cysteine. R-S-Cysteinylglycine + H2O <=> S-Substituted L-cysteine + Glycine (R04951, EC 3.4.11.1). Catalysed by leucyl aminopeptidase: I858_002195.
* Glutathione disulfide <=> Glutathione. Hydrogen peroxide + 2 Glutathione <=> Glutathione disulfide + 2 H2O (R00274, EC 1.11.1.9). Catalysed by glutathione peroxidase: I858_008385, I858_009005.
* (R)-2,3-Dihydroxypropane-1-sulfonate <=> (2R)-3-Sulfolactate. (R)-2,3-Dihydroxypropane-1-sulfonate + 2 NAD+ + H2O <=> (2R)-3-Sulfolactate + 2 NADH + 2 H+ (R09545, EC 1.1.1.308). Catalysed by sulfopropanediol 3-dehydrogenase: I858_011830.
* Nitroalkane <=> Nitrite. Ethylnitronate + Oxygen + Reduced FMN <=> Acetaldehyde + Nitrite + FMN + H2O (R00025, EC 1.13.12.16). Catalysed by nitronate monooxygenase: I858_005780.
* (R)-Malate <=> Pyruvate. (R)-Malate + NAD+ <=> Pyruvate + CO2 + NADH + H+ (R00215, EC 1.1.1.83). Catalysed by tartrate dehydrogenase/decarboxylase / D-malate dehydrogenase: I858_003540, I858_009875.
* 4-Hydroxy-2-oxoglutarate <=> Glyoxylate. 4-Hydroxy-2-oxoglutarate <=> Pyruvate + Glyoxylate (R00470, EC 4.1.3.42). Catalysed by 2-dehydro-3-deoxyphosphogluconate aldolase / (4S)-4-hydroxy-2-oxoglutarate aldolase: I858_006345.
* L-Asparagine <=> L-Aspartate. L-Asparagine + H2O <=> L-Aspartate + Ammonia (R00485, EC 3.5.1.1). Catalysed by L-asparaginase: I858_013890.
* Formamide <=> Ammonia. Formamide + H2O <=> Formate + Ammonia (R00524, EC 3.5.1.49). Catalysed by formamidase: I858_006155.
* Nitrile <=> Ammonia. Nitrile + 2 H2O <=> Carboxylate + Ammonia (R00540, EC 3.5.5.1). Catalysed by nitrilase: I858_009010.
* ITP <=> IDP. ITP + H2O <=> IDP + Orthophosphate (R00719, EC 3.6.1.73). Catalysed by inosine/xanthosine triphosphatase: yjjX (I858_001605).
* ITP <=> IMP. ITP + H2O <=> IMP + Diphosphate (R00720, EC 3.6.1.66). Catalysed by XTP/dITP diphosphohydrolase: I858_001085.
* ITP <=> IDP. ATP + IDP <=> ADP + ITP (R00722, EC 2.7.4.6). Catalysed by nucleoside-diphosphate kinase: I858_013970.
* Ethanol <=> Acetaldehyde. Ethanol + NAD+ <=> Acetaldehyde + NADH + H+ (R00754, EC 1.1.1.1). Catalysed by S-(hydroxymethyl)glutathione dehydrogenase / alcohol dehydrogenase: I858_010275, I858_014340.
* D-Ribose <=> D-Ribose 5-phosphate. ATP + D-Ribose <=> ADP + D-Ribose 5-phosphate (R01051, EC 2.7.1.15). Catalysed by ribokinase: I858_009960.
* ADP-ribose <=> D-Ribose 5-phosphate. ADP-ribose + H2O <=> AMP + D-Ribose 5-phosphate (R01054, EC 3.6.1.13, 3.6.1.-). Catalysed by ADP-ribose diphosphatase: I858_013755.
* Butanal <=> Butanoyl-CoA. Butanal + CoA + NAD+ <=> Butanoyl-CoA + NADH + H+ (R01172, EC 1.2.1.10, 1.2.1.87). Catalysed by acetaldehyde/propanal dehydrogenase: I858_008615.
* O-Acetyl-L-homoserine <=> L-Homocysteine. O-Acetyl-L-homoserine + Hydrogen sulfide <=> L-Homocysteine + Acetate (R01287, EC 2.5.1.49). Catalysed by O-acetylhomoserine (thiol)-lyase: I858_010185.
* 2-Oxosuccinamate <=> Oxaloacetate. 2-Oxosuccinamate + H2O <=> Oxaloacetate + Ammonia (R00348, EC 3.5.1.3). Catalysed by omega-amidase: I858_009520.
* Acyl-[acyl-carrier protein] <=> trans-2,3-Dehydroacyl-[acyl-carrier protein]. Acyl-[acyl-carrier protein] + NADP+ <=> trans-2,3-Dehydroacyl-[acyl-carrier protein] + NADPH + H+ (R01404, EC 1.3.1.10, 1.3.1.104). Catalysed by enoyl-[acyl-carrier protein] reductase I: I858_012385; enoyl-[acyl-carrier protein] reductase III: I858_003125.
* Cob(I)alamin <=> Cobamide coenzyme. ATP + Cob(I)alamin <=> Triphosphate + Cobamide coenzyme (R01492, EC 2.5.1.17). Catalysed by cob(I)alamin adenosyltransferase: I858_003065, I858_010630, I858_016230.
* Deoxycytidine <=> dCMP. dCMP + H2O <=> Deoxycytidine + Orthophosphate (R01664, EC 3.1.3.5). Catalysed by 5'-nucleotidase: I858_002265.
* Deoxycytidine <=> dCMP. ATP + Deoxycytidine <=> ADP + dCMP (R01666, EC 2.7.1.74). Catalysed by deoxyadenosine/deoxycytidine kinase: I858_007730.
* Butanoylphosphate <=> Butanoic acid. ATP + Butanoic acid <=> ADP + Butanoylphosphate (R01688, EC 2.7.2.7). Catalysed by butyrate kinase: I858_015440.
* (R)-S-Lactoylglutathione <=> (R)-Lactate. (R)-S-Lactoylglutathione + H2O <=> Glutathione + (R)-Lactate (R01736, EC 3.1.2.6). Catalysed by hydroxyacylglutathione hydrolase: I858_009945, I858_015255.
* 2-Keto-D-gluconic acid <=> D-Gluconic acid. D-Gluconic acid + NADP+ <=> 2-Keto-D-gluconic acid + NADPH + H+ (R01739, EC 1.1.1.215). Catalysed by glyoxylate/hydroxypyruvate/2-ketogluconate reductase: I858_009015.
* 2-Keto-D-gluconic acid <=> D-Gluconic acid. D-Gluconic acid + FAD <=> 2-Keto-D-gluconic acid + FADH2 (R01741, EC 1.1.99.3). Catalysed by gluconate 2-dehydrogenase alpha chain: I858_005830; gluconate 2-dehydrogenase gamma chain: I858_005835.
* O-Acetyl-L-homoserine <=> L-Homoserine. Acetyl-CoA + L-Homoserine <=> CoA + O-Acetyl-L-homoserine (R01776, EC 2.3.1.31). Catalysed by homoserine O-acetyltransferase/O-succinyltransferase: I858_010190.
* O-Acetyl-L-homoserine <=> L-Homocysteine. O-Acetyl-L-homoserine + Thiosulfate + Thioredoxin + H+ <=> L-Homocysteine + Sulfite + Thioredoxin disulfide + Acetate (R02026). Catalysed by O-acetylhomoserine (thiol)-lyase: I858_010185.
* Imidazole-4-acetaldehyde <=> Imidazole-4-acetate. Imidazole-4-acetaldehyde + NAD+ + H2O <=> Imidazole-4-acetate + NADH + H+ (R04065, EC 1.2.1.3). Catalysed by aldehyde dehydrogenase (NAD+): I858_003530, I858_012450.
* N-Methylhistamine <=> Methylimidazole acetaldehyde. N-Methylhistamine + H2O + Oxygen <=> Methylimidazole acetaldehyde + Ammonia + Hydrogen peroxide (R04674, EC 1.4.3.4). Catalysed by monoamine oxidase: I858_001785.
* D-Mannitol 1-phosphate <=> D-Fructose 6-phosphate. D-Mannitol 1-phosphate + NAD+ <=> D-Fructose 6-phosphate + NADH + H+ (R00758, EC 1.1.1.17). Catalysed by mannitol-1-phosphate 5-dehydrogenase: I858_008060.
* Nicotinamide-beta-riboside <=> Nicotinamide. Nicotinamide-beta-riboside + Orthophosphate <=> Nicotinamide + alpha-D-Ribose 1-phosphate (R02294, EC 2.4.2.1). Catalysed by purine-nucleoside phosphorylase: I858_014300, I858_014655.
* Nicotinamide-beta-riboside <=> Nicotinamide D-ribonucleotide. Nicotinamide D-ribonucleotide + H2O <=> Nicotinamide-beta-riboside + Orthophosphate (R02323, EC 3.1.3.5). Catalysed by 5'-nucleotidase: I858_002265.
* Nicotinamide D-ribonucleotide <=> NAD+. ATP + Nicotinamide D-ribonucleotide <=> Diphosphate + NAD+ (R00137, EC 2.7.7.18). Catalysed by nicotinate-nucleotide adenylyltransferase: I858_000645.
* Deoxycytidine <=> Deoxyuridine. Deoxycytidine + H2O <=> Deoxyuridine + Ammonia (R02485, EC 3.5.4.5). Catalysed by cytidine deaminase: I858_000515.
* Deoxyuridine <=> dUMP. ATP + Deoxyuridine <=> ADP + dUMP (R02099, EC 2.7.1.21). Catalysed by thymidine kinase: I858_010730.
* Deoxyuridine <=> dUMP. dUMP + H2O <=> Deoxyuridine + Orthophosphate (R02102, EC 3.1.3.5). Catalysed by 5'-nucleotidase: I858_002265.
* Deoxyuridine <=> Uracil. Deoxyuridine + Orthophosphate <=> Uracil + 2-Deoxy-D-ribose 1-phosphate (R02484, EC 2.4.2.2, 2.4.2.1). Catalysed by pyrimidine-nucleoside phosphorylase: deoA; purine-nucleoside phosphorylase: I858_014300, I858_014655.
* Mannitol <=> D-Mannitol 1-phosphate. Protein N(pi)-phospho-L-histidine + Mannitol <=> Protein histidine + D-Mannitol 1-phosphate (R02704, EC 2.7.1.197). Catalysed by mannitol PTS system EIICBA or EIICB component: I858_008050.
* beta-D-Fructose 6-phosphate <=> alpha-D-Glucose 6-phosphate. alpha-D-Glucose 6-phosphate <=> beta-D-Fructose 6-phosphate (R02740, EC 5.3.1.9). Catalysed by glucose-6-phosphate isomerase: I858_003595.
* 2-Deoxy-D-ribose 1-phosphate <=> 2-Deoxy-D-ribose 5-phosphate (R02749, EC 5.4.2.7). Catalysed by phosphopentomutase: I858_013770.
* 2-Deoxy-D-ribose 5-phosphate <=> D-Glyceraldehyde 3-phosphate. 2-Deoxy-D-ribose 5-phosphate <=> D-Glyceraldehyde 3-phosphate + Acetaldehyde (R01066, EC 4.1.2.4). Catalysed by deoxyribose-phosphate aldolase: I858_000560.
* 2-Deoxy-D-ribose 5-phosphate <=> Deoxyribose. 2-Deoxy-D-ribose 5-phosphate + ADP <=> Deoxyribose + ATP (R02750, EC 2.7.1.15). Catalysed by ribokinase: I858_009960.
* 3-Oxoacyl-[acyl-carrier protein] <=> (3R)-3-Hydroxyacyl-[acyl-carrier protein]. (3R)-3-Hydroxyacyl-[acyl-carrier protein] + NADP+ <=> 3-Oxoacyl-[acyl-carrier protein] + NADPH + H+ (R02767, EC 1.1.1.100). Catalysed by 3-oxoacyl-[acyl-carrier protein] reductase: I858_003535, I858_004130, I858_005855, I858_013225, I858_013505.
* (3R)-3-Hydroxyacyl-[acyl-carrier protein] <=> trans-2,3-Dehydroacyl-[acyl-carrier protein]. (3R)-3-Hydroxyacyl-[acyl-carrier protein] <=> trans-2,3-Dehydroacyl-[acyl-carrier protein] + H2O (R10208, EC 4.2.1.59). Catalysed by 3-hydroxyacyl-[acyl-carrier-protein] dehydratase: I858_010855.
* UDP-N-acetylmuramoyl-L-alanine <=> UDP-N-acetylmuramoyl-L-alanyl-D-glutamate. ATP + UDP-N-acetylmuramoyl-L-alanine + D-Glutamate <=> ADP + Orthophosphate + UDP-N-acetylmuramoyl-L-alanyl-D-glutamate (R02783, EC 6.3.2.9). Catalysed by UDP-N-acetylmuramoylalanine--D-glutamate ligase: murD (I858_012960).
* UDP-N-acetylmuramoyl-L-alanyl-D-glutamate <=> UDP-N-acetylmuramoyl-L-alanyl-gamma-D-glutamyl-L-lysine. ATP + UDP-N-acetylmuramoyl-L-alanyl-D-glutamate + L-Lysine <=> ADP + Orthophosphate + UDP-N-acetylmuramoyl-L-alanyl-gamma-D-glutamyl-L-lysine (R02786, EC 6.3.2.7). Catalysed by UDP-N-acetylmuramoyl-L-alanyl-D-glutamate-L-lysine ligase: I858_012485.
* UDP-N-acetylmuramoyl-L-alanyl-gamma-D-glutamyl-L-lysine <=> UDPMurNAc(oyl-L-Ala-D-gamma-Glu-L-Lys-D-Ala-D-Ala). ATP + UDP-N-acetylmuramoyl-L-alanyl-gamma-D-glutamyl-L-lysine + D-Alanyl-D-alanine <=> ADP + Orthophosphate + UDPMurNAc(oyl-L-Ala-D-gamma-Glu-L-Lys-D-Ala-D-Ala) (R04573, EC 6.3.2.10). Catalysed by UDP-N-acetylmuramoyl-tripeptide--D-alanyl-D-alanine ligase: I858_005250.
* UDPMurNAc(oyl-L-Ala-D-gamma-Glu-L-Lys-D-Ala-D-Ala) <=> MurAc(oyl-L-Ala-D-gamma-Glu-L-Lys-D-Ala-D-Ala)-diphospho-undecaprenol. UDPMurNAc(oyl-L-Ala-D-gamma-Glu-L-Lys-D-Ala-D-Ala) + di-trans,poly-cis-Undecaprenyl phosphate <=> UMP + MurAc(oyl-L-Ala-D-gamma-Glu-L-Lys-D-Ala-D-Ala)-diphospho-undecaprenol (R05629, EC 2.7.8.13). Catalysed by phospho-N-acetylmuramoyl-pentapeptide-transferase: I858_012955.
* MurAc(oyl-L-Ala-D-gamma-Glu-L-Lys-D-Ala-D-Ala)-diphospho-undecaprenol <=> Undecaprenyl-diphospho-N-acetylmuramoyl-(N-acetylglucosamine)-L-alanyl-gamma-D-glutamyl-L-lysyl-D-alanyl-D-alanine. MurAc(oyl-L-Ala-D-gamma-Glu-L-Lys-D-Ala-D-Ala)-diphospho-undecaprenol + UDP-N-acetyl-alpha-D-glucosamine <=> Undecaprenyl-diphospho-N-acetylmuramoyl-(N-acetylglucosamine)-L-alanyl-gamma-D-glutamyl-L-lysyl-D-alanyl-D-alanine + UDP (R05662, EC 2.4.1.227). Catalysed by UDP-N-acetylglucosamine--N-acetylmuramyl-(pentapeptide) pyrophosphoryl-undecaprenol N-acetylglucosamine transferase: I858_014680.
* Undecaprenyl-diphospho-N-acetylmuramoyl-(N-acetylglucosamine)-L-alanyl-gamma-D-glutamyl-L-lysyl-D-alanyl-D-alanine <=> Undecaprenyl-diphospho-N-acetylmuramoyl-(N-acetylglucosamine)-L-alanyl-gamma-D-glutamyl-L-lysyl-(L-alanyl)-D-alanyl-D-alanine. L-Alanyl-tRNA + Undecaprenyl-diphospho-N-acetylmuramoyl-(N-acetylglucosamine)-L-alanyl-gamma-D-glutamyl-L-lysyl-D-alanyl-D-alanine <=> tRNA(Ala) + Undecaprenyl-diphospho-N-acetylmuramoyl-(N-acetylglucosamine)-L-alanyl-gamma-D-glutamyl-L-lysyl-(L-alanyl)-D-alanyl-D-alanine (R08779, EC 2.3.2.10). Catalysed by serine/alanine adding enzyme: I858_011440, I858_011445, I858_011520.
* XTP <=> Xanthosine 5'-phosphate. XTP + H2O <=> Xanthosine 5'-phosphate + Diphosphate (R02720, EC 3.6.1.66). Catalysed by XTP/dITP diphosphohydrolase: I858_001085.
* 5-Hydroxyindoleacetaldehyde <=> Serotonin. Serotonin + H2O + Oxygen <=> 5-Hydroxyindoleacetaldehyde + Ammonia + Hydrogen peroxide (R02908, EC 1.4.3.4). Catalysed by monoamine oxidase: I858_001785.
* Pantetheine <=> Pantetheine 4'-phosphate. ATP + Pantetheine <=> ADP + Pantetheine 4'-phosphate (R02971, EC 2.7.1.33). Catalysed by type III pantothenate kinase: I858_007515; type II pantothenate kinase: I858_006260.
* 4-Trimethylammoniobutanal <=> 4-Trimethylammoniobutanoate. 4-Trimethylammoniobutanal + NAD+ + H2O <=> 4-Trimethylammoniobutanoate + NADH + H+ (R03283, EC 1.2.1.3). Catalysed by aldehyde dehydrogenase (NAD+): I858_003530, I858_012450.
* 2-Carboxy-2,5-dihydro-5-oxofuran-2-acetate <=> 2-Oxo-2,3-dihydrofuran-5-acetate. 2-Carboxy-2,5-dihydro-5-oxofuran-2-acetate <=> 2-Oxo-2,3-dihydrofuran-5-acetate + CO2 (R03470, EC 4.1.1.44). Catalysed by 4-carboxymuconolactone decarboxylase: I858_009825.
* 2',3'-Cyclic AMP <=> 3'-AMP. 2',3'-Cyclic AMP + H2O <=> 3'-AMP (R03537, EC 3.1.4.16). Catalysed by 2',3'-cyclic-nucleotide 2'-phosphodiesterase: I858_013540.
* 2',3'-Cyclic UMP <=> 3'-UMP. 2',3'-Cyclic UMP + H2O <=> 3'-UMP (R03538, EC 3.1.4.16). Catalysed by 2',3'-cyclic-nucleotide 2'-phosphodiesterase: I858_013540.
* Carbamate <=> Carbamoyl phosphate. ATP + Carbamate <=> ADP + Carbamoyl phosphate (R01395, EC 6.3.5.5). Catalysed by carbamoyl-phosphate synthase large subunit: I858_013060; carbamoyl-phosphate synthase small subunit: I858_013055.
* D-Allose 6-phosphate <=> D-Allulose 6-phosphate (R09030, EC 5.3.1.6). Catalysed by ribose 5-phosphate isomerase B: I858_010755.
* L-Selenocysteine <=> L-Alanine + Hydrogen selenide. L-Selenocysteine + Reduced acceptor <=> Hydrogen selenide + L-Alanine + Acceptor (R03599, EC 4.4.1.16). Catalysed by cysteine desulfurase / selenocysteine lyase: I858_002295.
* Hydrogen selenide <=> Selenophosphoric acid. ATP + Hydrogen selenide + H2O <=> AMP + Selenophosphoric acid + Orthophosphate (R03595, EC 2.7.9.3). Catalysed by selenide, water dikinase: I858_003720.
* Selenophosphoric acid <=> L-Selenocysteinyl-tRNA(Sec). L-Seryl-tRNA(Sec) + Selenophosphoric acid <=> L-Selenocysteinyl-tRNA(Sec) + Orthophosphate (R08219, EC 2.9.1.1). Catalysed by L-seryl-tRNA(Ser) seleniumtransferase: I858_003705.
* Aminoacetone <=> Methylglyoxal. Aminoacetone + H2O + Oxygen <=> Methylglyoxal + Ammonia + Hydrogen peroxide (R02529, EC 1.4.3.4). Catalysed by monoamine oxidase: I858_001785.
* Glutaminyl-tRNA <=> L-Glutamyl-tRNA(Gln). Glutaminyl-tRNA + L-Glutamate + Orthophosphate + ADP <=> L-Glutamyl-tRNA(Gln) + L-Glutamine + ATP + H2O (R03905, EC 6.3.5.7). Catalysed by aspartyl-tRNA(Asn)/glutamyl-tRNA(Gln) amidotransferase subunit A: gatA (I858_003355), I858_004085, I858_011430; aspartyl-tRNA(Asn)/glutamyl-tRNA(Gln) amidotransferase subunit B: I858_003350; aspartyl-tRNA(Asn)/glutamyl-tRNA(Gln) amidotransferase subunit C: I858_003360.
* L-Glutamyl-tRNA(Gln) <=> L-Glutamate. ATP + L-Glutamate + tRNA(Gln) <=> AMP + Diphosphate + L-Glutamyl-tRNA(Gln) (R03651, EC 6.1.1.24). Catalysed by nondiscriminating glutamyl-tRNA synthetase: I858_007350.
* 2',3'-Cyclic CMP <=> 3'-CMP. 2',3'-Cyclic CMP + H2O <=> 3'-CMP (R03929, EC 3.1.4.16). Catalysed by 2',3'-cyclic-nucleotide 2'-phosphodiesterase: I858_013540.
* Globoside <=> alpha-D-Galactosyl-(1->4)-beta-D-galactosyl-(1->4)-beta-D-glucosyl-(1<->1)-ceramide. alpha-D-Galactosyl-(1->4)-beta-D-galactosyl-(1->4)-beta-D-glucosyl-(1<->1)-ceramide + N-Acetyl-D-galactosamine <=> Globoside + H2O (R04184, EC 3.2.1.52). Catalysed by hexosaminidase: I858_015095.
* 2-Methylbut-2-enoyl-CoA <=> (S)-2-Methylbutanoyl-CoA. (S)-2-Methylbutanoyl-CoA + Acceptor <=> 2-Methylbut-2-enoyl-CoA + Reduced acceptor (R03172, EC 1.3.8.1, 1.3.8.7). Catalysed by butyryl-CoA dehydrogenase: I858_010665; acyl-CoA dehydrogenase: I858_005530, I858_009900, I858_009925.
* N-Acetyl-D-galactosaminyl-(N-acetylneuraminyl)-D-galactosyl-D-glucosylceramide <=> GM3. N-Acetyl-D-galactosaminyl-(N-acetylneuraminyl)-D-galactosyl-D-glucosylceramide + H2O <=> GM3 + N-Acetyl-D-galactosamine (R04586, EC 3.2.1.52). Catalysed by hexosaminidase: I858_015095.
* 5-Hydroxyindoleacetaldehyde <=> 5-Hydroxyindoleacetate. 5-Hydroxyindoleacetaldehyde + NAD+ + H2O <=> 5-Hydroxyindoleacetate + H+ + NADH (R04903, EC 1.2.1.3). Catalysed by aldehyde dehydrogenase (NAD+): I858_003530, I858_012450.
* 5-Hydroxykynurenamine <=> 4,6-Dihydroxyquinoline. 5-Hydroxykynurenamine + H2O + Oxygen <=> 4,6-Dihydroxyquinoline + Ammonia + Hydrogen peroxide + H2O (R04908, EC 1.4.3.4). Catalysed by monoamine oxidase: I858_001785.
* L-Selenocystathionine <=> Selenohomocysteine. L-Selenocystathionine + H2O <=> Selenohomocysteine + Ammonia + Pyruvate (R04941, EC 4.4.1.13). Catalysed by cysteine-S-conjugate beta-lyase: I858_008820, I858_009610.
* L-Selenomethionine <=> Methaneselenol. L-Selenomethionine + H2O <=> Methaneselenol + Ammonia + 2-Oxobutanoate (R04770, EC 4.4.1.11). Catalysed by methionine-gamma-lyase: I858_001500.
* L-Selenomethionine <=> Selenomethionyl-tRNA(Met). ATP + L-Selenomethionine + tRNA(Met) <=> AMP + Diphosphate + Selenomethionyl-tRNA(Met) (R04773, EC 6.1.1.10). Catalysed by methionyl-tRNA synthetase: I858_007635.
* GA2 <=> Lactosylceramide. GA2 + H2O <=> Lactosylceramide + N-Acetyl-D-galactosamine (R03492, EC 3.2.1.52). Catalysed by hexosaminidase: I858_015095.
* 2',3'-Cyclic GMP <=> Guanosine 3'-phosphate. 2',3'-Cyclic GMP + H2O <=> Guanosine 3'-phosphate (R05135, EC 3.1.4.16). Catalysed by 2',3'-cyclic-nucleotide 2'-phosphodiesterase: I858_013540.
* trans-3-Chloroacrylic acid <=> trans-3-Chloroallyl aldehyde. trans-3-Chloroallyl aldehyde + H2O <=> trans-3-Chloroacrylic acid + 2 H+ (R05237, EC 1.2.1.3). Catalysed by aldehyde dehydrogenase (NAD+): I858_003530, I858_012450.
* trans-3-Chloroallyl aldehyde <=> trans-3-Chloro-2-propene-1-ol. trans-3-Chloro-2-propene-1-ol + NAD+ <=> trans-3-Chloroallyl aldehyde + NADH + H+ (R05233, EC 1.1.1.1). Catalysed by S-(hydroxymethyl)glutathione dehydrogenase / alcohol dehydrogenase: I858_010275, I858_014340.
* cis-3-Chloroacrylic acid <=> cis-3-Chloroallyl aldehyde. cis-3-Chloroallyl aldehyde + H2O <=> cis-3-Chloroacrylic acid + 2 H+ (R05238, EC 1.2.1.3). Catalysed by aldehyde dehydrogenase (NAD+): I858_003530, I858_012450.
* cis-3-Chloroallyl aldehyde <=> cis-3-Chloro-2-propene-1-ol. cis-3-Chloro-2-propene-1-ol + NAD+ <=> cis-3-Chloroallyl aldehyde + NADH + H+ (R05234, EC 1.1.1.1). Catalysed by S-(hydroxymethyl)glutathione dehydrogenase / alcohol dehydrogenase: I858_010275, I858_014340.
* Chloroacetic acid <=> Chloroacetaldehyde. Chloroacetaldehyde + NAD+ + H2O <=> Chloroacetic acid + NADH + H+ (R05286, EC 1.2.1.3). Catalysed by aldehyde dehydrogenase (NAD+): I858_003530, I858_012450.
* Chloroacetic acid <=> Glycolate. Chloroacetic acid + H2O <=> Glycolate + Hydrochloric acid (R05287, EC 3.8.1.2). Catalysed by 2-haloacid dehalogenase: I858_001695.
* L-Allothreonine <=> Glycine. L-Allothreonine <=> Glycine + Acetaldehyde (R06171, EC 4.1.2.48). Catalysed by threonine aldolase: I858_011345.
* (R,R)-Tartaric acid <=> 2-Hydroxy-3-oxosuccinate. (R,R)-Tartaric acid + NAD+ <=> 2-Hydroxy-3-oxosuccinate + NADH + H+ (R06180, EC 1.1.1.93). Catalysed by tartrate dehydrogenase/decarboxylase / D-malate dehydrogenase: I858_003540, I858_009875.
* (R)-Lipoate <=> Lipoyl-AMP. ATP + (R)-Lipoate <=> Diphosphate + Lipoyl-AMP (R07770, EC 6.3.1.20). Catalysed by lipoate---protein ligase: I858_002645.
* scyllo-Inositol <=> 2,4,6/3,5-Pentahydroxycyclohexanone. scyllo-Inositol + NADP+ <=> 2,4,6/3,5-Pentahydroxycyclohexanone + NADPH + H+ (R09954, EC 1.1.1.-). Catalysed by scyllo-inositol 2-dehydrogenase (NADP+): I858_009100.
* (S)-2-Aminobutanoate <=> 2-Oxobutanoate. (S)-2-Aminobutanoate + 2-Oxoglutarate <=> 2-Oxobutanoate + L-Glutamate (R10991, EC 2.6.1.42). Catalysed by branched-chain amino acid aminotransferase: I858_007245, I858_008110.
* (S)-2-Aminobutanoate <=> gamma-L-Glutamyl-L-2-aminobutyrate. ATP + L-Glutamate + (S)-2-Aminobutanoate <=> ADP + Orthophosphate + gamma-L-Glutamyl-L-2-aminobutyrate (R10993, EC 6.3.2.2). Catalysed by glutamate---cysteine ligase: I858_014350.
* (R)-Lipoate <=> Enzyme N6-(lipoyl)lysine. ATP + (R)-Lipoate + [Lipoyl-carrier protein]-L-lysine <=> Protein N6-(lipoyl)lysine + AMP + Diphosphate (R11143, EC 6.3.1.20). Catalysed by lipoate---protein ligase: I858_002645.
* Isomaltose <=> D-Glucose. Isomaltose + H2O <=> alpha-D-Glucose + D-Glucose (R01718, EC 3.2.1.10). Catalysed by oligo-1,6-glucosidase: I858_004805.
* Acyl-[acyl-carrier protein] <=> Acyl phosphate. Acyl-[acyl-carrier protein] + Orthophosphate <=> Acyl phosphate + Acyl-carrier protein (R12240, EC 2.3.1.274). Catalysed by phosphate acyltransferase: I858_013215.
* (R)-Lipoate <=> Lipoylprotein. ATP + (R)-Lipoate + Glycine cleavage system H <=> Lipoylprotein + AMP + Diphosphate (R12433, EC 6.3.1.20). Catalysed by lipoate---protein ligase: I858_002645.
* Dihydrolipoate <=> Dihydrolipoyl-AMP. ATP + Dihydrolipoate <=> Dihydrolipoyl-AMP + Diphosphate (R12434). Catalysed by lipoate---protein ligase: I858_002645.
* Acyl-[acyl-carrier protein] + Malonyl-[acyl-carrier protein] <=> 3-Oxoacyl-[acyl-carrier protein] + CO2 + Acyl-carrier protein (R02768, EC 2.3.1.179). Catalysed by 3-oxoacyl-[acyl-carrier-protein] synthase II: I858_012250.

[Other genes on the map]
* I858_010795: F0F1 ATP synthase subunit A [K02108]
* I858_010805: ATP synthase F0 subunit B [K02109]
* I858_010800: F0F1 ATP synthase subunit C [K02110]
* I858_010815: F0F1 ATP synthase subunit alpha [K02111; EC 7.1.2.2, 7.2.2.1]
* I858_010825: F0F1 ATP synthase subunit beta [K02112; EC 7.1.2.2, 7.2.2.1]
* I858_010810: F0F1 ATP synthase subunit delta [K02113]
* I858_010830: F0F1 ATP synthase subunit epsilon [K02114]
* I858_010820: F0F1 ATP synthase subunit gamma [K02115]
* I858_008365: cytochrome C [K02274; EC 7.1.1.9]
* I858_012805: cytochrome ubiquinol oxidase subunit I [K02274; EC 7.1.1.9]
* I858_008360: cytochrome B5 [K02275; EC 7.1.1.9]
* I858_012800: cytochrome c oxidase subunit II [K02275; EC 7.1.1.9]
* I858_012810: cytochrome (ubi)quinol oxidase subunit III [K02276; EC 7.1.1.9]
* I858_012815: cytochrome c oxidase subunit IVB [K02277; EC 7.1.1.9]
* I858_004915: glucosamine-6-phosphate deaminase [K02564; EC 3.5.99.6]
* I858_001525: peptidoglycan glycosyltransferase [K03693]
* I858_002210: FAD-dependent oxidoreductase [K03885; EC 1.6.5.9]
* I858_002230: FAD-dependent oxidoreductase [K03885; EC 1.6.5.9]
* I858_014015: menaquinol-cytochrome C reductase [K03886; EC 7.1.1.8]
* I858_014020: cytochrome b6 [K03887; EC 7.1.1.8]
* I858_014025: cytochrome C oxidase Cbb3 [K03888; EC 7.1.1.8]
* I858_014125: penicillin-binding protein [K05366; EC 2.4.99.28, 3.4.16.4]
* I858_007765: D-alanyl-D-alanine carboxypeptidase [K07258; EC 3.4.16.4]
* I858_005340: D-alanyl-D-alanine carboxypeptidase [K07260; EC 3.4.17.14]
* I858_012950: penicillin-binding protein [K08724]
* I858_009515: LL-diaminopimelate aminotransferase [K08969; EC 2.6.1.117]
* I858_015200: penicillin-binding protein [K21465]

[Modules complete in this genome]
* Valine/isoleucine biosynthesis, pyruvate => valine / 2-oxobutanoate => isoleucine (M00019)
* Cysteine biosynthesis, serine => cysteine (M00021)
* Shikimate pathway, phosphoenolpyruvate + erythrose-4P => chorismate (M00022)
* C10-C20 isoprenoid biosynthesis, bacteria (M00364)
* Histidine biosynthesis, PRPP => histidine (M00026)
* De novo purine biosynthesis, PRPP + glutamine => IMP (M00048)
* Adenine ribonucleotide biosynthesis, IMP => ADP,ATP (M00049)
* Guanine ribonucleotide biosynthesis, IMP => GDP,GTP (M00050)
* Pyrimidine ribonucleotide biosynthesis, UMP => UDP/UTP,CDP/CTP (M00052)
* beta-Oxidation, acyl-CoA synthesis (M00086)
* Polyamine biosynthesis, arginine => agmatine => putrescine => spermidine (M00133)
* GABA biosynthesis, eukaryotes, putrescine => GABA (M00135)
* C1-unit interconversion, prokaryotes (M00140)
* Citrate cycle, first carbon oxidation, oxaloacetate => 2-oxoglutarate (M00010)
* Citrate cycle, second carbon oxidation, 2-oxoglutarate => oxaloacetate (M00011)
* Glycolysis, core module involving three-carbon compounds (M00002)
* Gluconeogenesis, oxaloacetate => fructose-6P (M00003)
* PRPP biosynthesis, ribose-5P => PRPP (M00005)
* Glycolysis (Embden-Meyerhof pathway), glucose => pyruvate (M00001)
* Menaquinone biosynthesis, chorismate (+ polyprenyl-PP) => menaquinol (M00116)
* Pantothenate biosynthesis, valine/L-aspartate => pantothenate (M00119)
* Lysine biosynthesis, acetyl-DAP pathway, aspartate => lysine (M00525)
* Pentose phosphate pathway, non-oxidative phase, fructose-6P => ribose-5P (M00007)
* Citrate cycle (TCA cycle, Krebs cycle) (M00009)
* Threonine biosynthesis, aspartate => homoserine => threonine (M00018)
* Coenzyme A biosynthesis, pantothenate => CoA (M00120)
* C5 isoprenoid biosynthesis, non-mevalonate pathway (M00096)
* Cytochrome bc1 complex respiratory unit (M00151)
* Cytochrome c oxidase, prokaryotes (M00155)
* UDP-Glc biosynthesis, Glc => UDP-Glc (M00549)
* Glycine cleavage system (M00621)
* Isoleucine biosynthesis, threonine => 2-oxobutanoate => isoleucine (M00570)
* F-type ATPase, prokaryotes and chloroplasts (M00157)
* Leucine biosynthesis, 2-oxoisovalerate => 2-oxoisocaproate (M00432)
* Fatty acid biosynthesis, initiation (M00082)
* Fatty acid biosynthesis, elongation (M00083)
* Pyruvate oxidation, pyruvate => acetyl-CoA (M00307)
* Cysteine biosynthesis, methionine => cysteine (M00609)
* beta-Oxidation (M00087)
* Phosphatidylethanolamine (PE) biosynthesis, PA => PS => PE (M00093)
* dTDP-L-Rha biosynthesis, Glc-1P => dTDP-L-Rha (M00793)
* Molybdenum cofactor biosynthesis, GTP => molybdenum cofactor (M00880)
* UDP-L-FucNAc biosynthesis, UDP-GlcNAc => UDP-L-FucNAc (M00923)
* Proline degradation, proline => glutamate (M00970)
* Proline metabolism (M00972)
* Heme biosynthesis, bacteria, glutamyl-tRNA => coproporphyrin III => heme (M00926)
* UDP-GlcNAc biosynthesis, prokaryotes, Fru-6P => UDP-GlcNAc (M00909)
* Thiamine salvage pathway, HMP/HET => TMP (M00899)
* UDP-MurNAc biosynthesis, Fru-6P => UDP-MurNAc (M00995)
* GDP-L-Fuc biosynthesis, GDP-Man => GDP-L-Fuc (M01016)
* Methylcitrate cycle (M00982)

[Related pathways]
* Glycolysis / Gluconeogenesis; Citrate cycle (TCA cycle); Pentose phosphate pathway; Pentose and glucuronate interconversions; Fructose and mannose metabolism; Galactose metabolism; Ascorbate and aldarate metabolism; Fatty acid biosynthesis; Fatty acid degradation; Steroid biosynthesis; Ubiquinone and other terpenoid-quinone biosynthesis; Oxidative phosphorylation; Arginine biosynthesis; Purine metabolism; Pyrimidine metabolism; Alanine, aspartate and glutamate metabolism; Glycine, serine and threonine metabolism; Monobactam biosynthesis; Cysteine and methionine metabolism; Valine, leucine and isoleucine degradation; Valine, leucine and isoleucine biosynthesis; Lysine biosynthesis; Lysine degradation; Arginine and proline metabolism; Histidine metabolism; Tyrosine metabolism; Phenylalanine metabolism; Benzoate degradation; Tryptophan metabolism; Phenylalanine, tyrosine and tryptophan biosynthesis; Novobiocin biosynthesis; beta-Alanine metabolism; Taurine and hypotaurine metabolism; Selenocompound metabolism; Cyanoamino acid metabolism; D-Amino acid metabolism; Glutathione metabolism; Starch and sucrose metabolism; Other glycan degradation; Amino sugar and nucleotide sugar metabolism; Streptomycin biosynthesis; Polyketide sugar unit biosynthesis; Acarbose and validamycin biosynthesis; O-Antigen nucleotide sugar biosynthesis; Exopolysaccharide biosynthesis; Peptidoglycan biosynthesis; Teichoic acid biosynthesis; Glycerolipid metabolism; Inositol phosphate metabolism; Glycerophospholipid metabolism; alpha-Linolenic acid metabolism; Sphingolipid metabolism; Pyruvate metabolism; Dioxin degradation; Xylene degradation; Chloroalkane and chloroalkene degradation; Naphthalene degradation; Aminobenzoate degradation; Glyoxylate and dicarboxylate metabolism; Propanoate metabolism; Styrene degradation; Butanoate metabolism; C5-Branched dibasic acid metabolism; One carbon pool by folate; Methane metabolism; Thiamine metabolism; Riboflavin metabolism; Vitamin B6 metabolism; Nicotinate and nicotinamide metabolism; Pantothenate and CoA biosynthesis; Biotin metabolism; Lipoic acid metabolism; Folate biosynthesis; Porphyrin metabolism; Terpenoid backbone biosynthesis; Carotenoid biosynthesis; Pinene, camphor and geraniol degradation; Sesquiterpenoid and triterpenoid biosynthesis; Nitrogen metabolism; Sulfur metabolism; Biosynthesis of various plant secondary metabolites; Biosynthesis of unsaturated fatty acids
